AGORA2 Enterococcus faecalis ERV68: Glutamate metabolism
Organism: Enterococcus faecalis ERV68
8 reactions and 11 genes.

1. D-Glutamate hydro-lyase (cyclizing) (GLUHL)
   D-Glutamate <=> 5-Oxo-D-proline + H2O  (cytosol)
   Genes: WP_002382323.1 or HMPREF1338_RS10650

2. glutamate racemase (GLUR), EC 5.1.1.3
   D-Glutamate <=> L-glutamate  (cytosol)
   Genes: 1134795.3.2387.peg
   MetaNetX MNXR31606

3. L-Alanine Transaminase (ALATA_L), EC 2.6.1.2
   2-Oxoglutarate + L-alanine <=> L-glutamate + Pyruvate  (cytosol)
   Genes: 1134795.3.2580.peg
   Rhea 19456; KEGG R00258; MetaNetX MNXR95698

4. ATP:L-glutamate 1-phosphotransferase (G1PT)
   ATP + L-glutamate + H+ <=> ADP + L-Glutamyl 1-phosphate  (cytosol)
   Genes: HMPREF1338_RS09385 or WP_002357094.1

5. Glutamine Synthetase (GLNS), EC 6.3.1.2
   ATP + L-glutamate + Ammonium => ADP + L-glutamine + H+ + phosphate  (cytosol)
   Genes: 1134795.3.2830_18.peg
   Rhea 16172; KEGG R00253; MetaNetX MNXR100024

6. L-Glutamate:NADP+ oxidoreductase (transaminating) (GLUOX), EC 1.4.1.13
   2 L-glutamate + NADP+ <=> 2-Oxoglutarate + L-glutamine + H+ + NADPH  (cytosol)
   Genes: unknown gene and (HMPREF1338_RS04525 or HMPREF1338_RS04625)
   MetaNetX MNXR31609

7. glutamate synthase (NADH2) (GLUSx), EC 1.4.1.13
   2-Oxoglutarate + L-glutamine + H+ + NADH => 2 L-glutamate + NAD+  (cytosol)
   Genes: 1134795.3.132_2.peg or 1134795.3.153_2.peg
   MetaNetX MNXR31608

8. 1-pyrroline-5-carboxylate dehydrogenase (P5CD), EC 1.5.1.12
   1-Pyrroline-5-carboxylate + 2 H2O + NAD+ => L-glutamate + H+ + NADH  (cytosol)
   MetaNetX MNXR69619

Genes: 1134795.3.2580.peg, HMPREF1338_RS09385, WP_002357094.1, 1134795.3.2830_18.peg, WP_002382323.1, HMPREF1338_RS10650, HMPREF1338_RS04525, HMPREF1338_RS04625, 1134795.3.2387.peg, 1134795.3.132_2.peg, 1134795.3.153_2.peg